purinedegradationII(anaerobic) in an organism or community that the file does not name
Subsystem of PlantCoreMetabolism v2.0.0 (sshameer/Sorghum), a genome-scale metabolic model of an organism or community that the file does not name. It holds 8 reactions.

1. 1.2.1.2-RXN:NIL
   NAD + Formate → CARBON-DIOXIDE + NADH  (plastid)

2. 1.2.1.2-RXN:NIL
   Formate + NAD → NADH + CARBON-DIOXIDE  (mitochondrion)

3. FORMATETHFLIG-RXN:Formate--tetrahydrofolate ligase, EC 6.3.4.3
   0.1 aATP [plastid] + Tetrahydrofolate [plastid] + 0.9 ATP [plastid] + Formate [plastid] + 0.4 H+ [plastid] → 10-FORMYL-THF [plastid] + 0.2 aADP [plastid] + 0.7 Pi [cytoplasm] + 0.3 aPi [cytoplasm] + 0.8 ADP [plastid]

4. GLYOHMETRANS-RXN:NIL, EC 2.1.2.1
   L-Serine + Tetrahydrofolate ⇌ Glycine + H2O + METHYLENE-THF  (cytoplasm)

5. METHYLENETHFDEHYDROG-NADP-RXN:Methylenetetrahydrofolate dehydrogenase (NADP+), EC 1.5.1.5
   NADP + METHYLENE-THF → 5-10-METHENYL-THF + NADPH  (cytoplasm)

6. METHENYLTHFCYCLOHYDRO-RXN:Methenyltetrahydrofolate cyclohydrolase, EC 3.5.4.9
   5-10-METHENYL-THF + H2O → 10-FORMYL-THF + H+  (cytoplasm)

7. GLYOHMETRANS-RXN:NIL, EC 2.1.2.1
   L-Serine + Tetrahydrofolate ⇌ H2O + METHYLENE-THF + Glycine  (mitochondrion)

8. GLYOHMETRANS-RXN:NIL, EC 2.1.2.1
   Tetrahydrofolate + L-Serine ⇌ Glycine + H2O + METHYLENE-THF  (plastid)